Fatty acid oxidation in Providencia stuartii FDAARGOS 87
Subsystem of AGORA2 Providencia stuartii FDAARGOS 87, a genome-scale metabolic model of Providencia stuartii FDAARGOS 87, version 2.01. It holds 8 reactions and 7 genes.
Reactions are grouped by the subsystem they have in other AGORA2 strains.

1. acetyl-CoA C-acyltransferase (butanoyl-CoA) (r) (ACACT2r), EC 2.3.1.16
   Acetyl-CoA + Butanoyl-CoA <-> 3-Oxohexanoyl-CoA + CoA  (cytoplasm)
   Genes: Providencia_stuartii_FDAARGOS_87__.RAST.CDS.916 or Providencia_stuartii_FDAARGOS_87__.RAST.CDS.1969 or Providencia_stuartii_FDAARGOS_87__.RAST.CDS.2314 or Providencia_stuartii_FDAARGOS_87__.RAST.CDS.1969 or Providencia_stuartii_FDAARGOS_87__.RAST.CDS.916 or Providencia_stuartii_FDAARGOS_87__.RAST.CDS.2314

2. acetyl-CoA C-acyltransferase (hexanoyl-CoA) (r) (ACACT3r), EC 2.3.1.16
   Acetyl-CoA + Hexanoyl-CoA (n-C6:0CoA) <-> 3-Oxooctanoyl-CoA + CoA  (cytoplasm)
   Genes: Providencia_stuartii_FDAARGOS_87__.RAST.CDS.1969 or Providencia_stuartii_FDAARGOS_87__.RAST.CDS.916 or Providencia_stuartii_FDAARGOS_87__.RAST.CDS.2314

3. acetyl-CoA C-acyltransferase (octanoyl-CoA) (r) (ACACT4r), EC 2.3.1.16
   Acetyl-CoA + Octanoyl-CoA (n-C8:0CoA) <-> 3-Oxodecanoyl-CoA + CoA  (cytoplasm)
   Genes: Providencia_stuartii_FDAARGOS_87__.RAST.CDS.1969 or Providencia_stuartii_FDAARGOS_87__.RAST.CDS.916 or Providencia_stuartii_FDAARGOS_87__.RAST.CDS.2314

4. acetyl-CoA C-acyltransferase (decanoyl-CoA) (r) (ACACT5r), EC 2.3.1.16
   Acetyl-CoA + Decanoyl-CoA (n-C10:0CoA) <-> 3-Oxododecanoyl-CoA + CoA  (cytoplasm)
   Genes: Providencia_stuartii_FDAARGOS_87__.RAST.CDS.2314 or Providencia_stuartii_FDAARGOS_87__.RAST.CDS.1969 or Providencia_stuartii_FDAARGOS_87__.RAST.CDS.916

5. acetyl-CoA C-acyltransferase (dodecanoyl-CoA) (r) (ACACT6r), EC 2.3.1.16
   Acetyl-CoA + Dodecanoyl-CoA (n-C12:0CoA) <-> 3-Oxotetradecanoyl-CoA + CoA  (cytoplasm)
   Genes: Providencia_stuartii_FDAARGOS_87__.RAST.CDS.1969 or Providencia_stuartii_FDAARGOS_87__.RAST.CDS.916 or Providencia_stuartii_FDAARGOS_87__.RAST.CDS.2314

6. acetyl-CoA C-acyltransferase (tetradecanoyl-CoA) (r) (ACACT7r), EC 2.3.1.16
   Acetyl-CoA + Tetradecanoyl-CoA (n-C14:0CoA) <-> 3-oxopalmitoyl-CoA(4-) + CoA  (cytoplasm)
   Genes: Providencia_stuartii_FDAARGOS_87__.RAST.CDS.1969 or Providencia_stuartii_FDAARGOS_87__.RAST.CDS.916 or Providencia_stuartii_FDAARGOS_87__.RAST.CDS.2314

7. Acetyl Coenzyme A Acp Transacylase (ACOATA), EC 2.3.1.38
   acyl carrier protein + Acetyl-CoA <-> Acetyl-ACP + CoA  (cytoplasm)
   Genes: Providencia_stuartii_FDAARGOS_87__.RAST.CDS.705 and (Providencia_stuartii_FDAARGOS_87__.RAST.CDS.709 or Providencia_stuartii_FDAARGOS_87__.RAST.CDS.1340)

8. Malonyl Coenzyme A-Acp Transacylase (MCOATA), EC 2.3.1.85
   acyl carrier protein + Malonyl-CoA <-> CoA + Malonyl-[acyl-carrier protein]  (cytoplasm)
   Genes: Providencia_stuartii_FDAARGOS_87__.RAST.CDS.708